Arginine biosynthesis in Saccharomyces cerevisiae S288C
Subsystem of The Consensus Genome-Scale Metabolic Model of Yeast (hongzhonglu/digital_cell_course), a genome-scale metabolic model of Saccharomyces cerevisiae S288C. It holds 7 reactions and 6 genes.

reaction | equation | compartment | EC | gene rule | PMID
r_0816: ornithine carbamoyltransferase | carbamoyl phosphate + ornithine -> H+ + L-citrulline + phosphate | cytoplasm | 2.1.3.3 | ARG3 [YJL088W] | -
r_0208: argininosuccinate synthase | ATP + L-aspartate + L-citrulline <-> (N(omega)-L-arginino)succinic acid + AMP + diphosphate + H+ | cytoplasm | 6.3.4.5 | ARG1 [YOL058W] | 35347
r_0207: argininosuccinate lyase | (N(omega)-L-arginino)succinic acid <-> fumarate + L-arginine | cytoplasm | 4.3.2.1 | ARG4 [YHR018C] | -
r_0115: acetylglutamate kinase | ATP + N-acetyl-L-glutamate -> ADP + N-acetyl-L-gamma-glutamyl phosphate | mitochondrion | 1.2.1.38, 2.7.2.8 | ARG56 [YER069W] | -
r_0759: N-acetyl-g-glutamyl-phosphate reductase | H+ + N-acetyl-L-gamma-glutamyl phosphate + NADPH -> 2-acetamido-5-oxopentanoate + NADP(+) + phosphate | mitochondrion | 1.2.1.38, 2.7.2.8 | ARG56 [YER069W] | -
r_0118: acteylornithine transaminase | 2-acetamido-5-oxopentanoate + L-glutamate -> 2-oxoglutarate + N(2)-acetyl-L-ornithine | mitochondrion | 2.6.1.11 | ARG8 [YOL140W] | -
r_0818: ornithine transacetylase | L-glutamate + N(2)-acetyl-L-ornithine -> N-acetyl-L-glutamate + ornithine | mitochondrion | 2.3.1.1, 2.3.1.35 | ARG7 [YMR062C] | -

Genes: ARG56, ARG8, ARG4, ARG1, ARG3, ARG7